Rickettsia_prowazekii_str._Madrid_E_SEED_model (yw595/SEED): genome-scale metabolic model of Rickettsia prowazekii str. Madrid E
File Seed272947.1.xml in the GitHub repository yw595/SEED.

The model has 575 reactions, 649 metabolites and 278 genes. Metabolites by compartment: cytosol 572, extracellular 77.
The model file names no subsystems; reactions are grouped by the subsystem or pathway that their identifiers have in BiGG, VMH, KEGG or MetaCyc, so a group may be only a fragment of its pathway.

Subsystems (reactions, genes):
- Reactions with no subsystem: 214, 31
- Transport: 42, 32
- Exchange and demand reactions: 39, 0
- Fatty Acid Biosynthesis FASII: 33, 10
- pyrimidine conversions: 15, 8
- TCA Cycle: 14, 15
- KDO2-Lipid A biosynthesis: 11, 10
- Purine metabolism: 9, 4
- Lipopolysaccharide biosynthesis: 8, 2
- Heme and Siroheme Biosynthesis: 7, 6
- Ubiquinone Biosynthesis: 7, 8
- n-Phenylalkanoic acid degradation: 7, 1
- Pyrimidine metabolism: 6, 5
- Peptidoglycan biosynthesis: 5, 3
- Lysine Biosynthesis DAP Pathway: 5, 5
- Terpenoid backbone biosynthesis: 5, 2
- Alanine, aspartate and glutamate metabolism: 5, 1
- Folate Biosynthesis: 4, 3
- Amino sugar and nucleotide sugar metabolism: 4, 4
- Porphyrin and chlorophyll metabolism: 4, 3
- Pterin biosynthesis: 4, 1
- Lysine biosynthesis: 4, 2
- Glutamine, Glutamate, Aspartate and Asparagine Biosynthesis: 4, 5
- Purine conversions: 4, 3
- Streptomycin biosynthesis: 4, 2
- One carbon pool by folate: 4, 1
- Pentose phosphate pathway: 4, 1
- Pyruvate metabolism II: acetyl-CoA, acetogenesis from pyruvate: 3, 3
- MLST: 3, 2
- Mevalonate Branch of Isoprenoid Biosynthesis: 3, 2
- D-Glutamine and D-glutamate metabolism: 3, 3
- Carbon fixation in photosynthetic organisms: 3, 1
- Valine, leucine and isoleucine degradation: 3, 1
- Macromolecule biosynthesis: 3, 101
- Inositol catabolism: 2, 1
- Nicotinate and nicotinamide metabolism: 2, 4
- Threonine and Homoserine Biosynthesis: 2, 2
- Alanine biosynthesis: 2, 2
- Isoleucine degradation: 2, 2
- Sialic Acid Metabolism: 2, 2
- Glycerol and Glycerol-3-phosphate Uptake and Utilization: 2, 1
- Carotenoids: 2, 1
- Glutathione metabolism: 2, 3
- Pyruvate metabolism I: anaplerotic reactions, PEP: 2, 2
- Nitrogen metabolism: 2, 1
- Arginine and proline metabolism: 2, 1
- Vitamin B6 metabolism: 2, 1
- Lipid A-core biosynthesis (E. coli K-12): 2, 1
- Riboflavin metabolism: 2, 1
- Cysteine and methionine metabolism: 2, 1
- Phenylalanine metabolism: 2, 1
- Glycolysis / Gluconeogenesis: 2, 1
- Fermentations: Mixed acid: 1, 1
- Protection from Reactive Oxygen Species: 1, 1
- Coenzyme A Biosynthesis: 1, 1
- CMP-N-acetylneuraminate Biosynthesis: 1, 1
- Leucine Degradation and HMG-CoA Metabolism: 1, 1
- One-carbon metabolism by tetrahydropterines: 1, 1
- Glycine cleavage system: 1, 1
- Methicillin resistance in Staphylococci: 1, 1
- D-ribose utilization: 1, 1
- aerobic respiration I (cytochrome c): 1, 4
- enterobacterial common antigen biosynthesis: 1, 1
- ATP biosynthesis: 1, 8
- Mannose Metabolism: 1, 1
- Nudix proteins (nucleoside triphosphate hydrolases): 1, 1
- ophiobolin F biosynthesis: 1, 1
- NAD and NADP cofactor biosynthesis global: 1, 1
- De Novo Purine Biosynthesis: 1, 1
- Serine-glyoxylate cycle: 1, 1
- Propanediol utilization: 1, 1
- Ubiquinone and other terpenoid-quinone biosynthesis: 1, 1
- Menaquinone and Phylloquinone Biosynthesis: 1, 1
- tRNA processing: 1, 5
- Acetyl-CoA fermentation to Butyrate: 1, 1
- Threonine anaerobic catabolism gene cluster: 1, 1
- Fatty acid biosynthesis: 1, 1
- Methionine Biosynthesis: 1, 2
- Glu-tRNA(Gln) transamidation: 1, 1
- (aminomethyl)phosphonate degradation: 1, 1
- Terminal cytochrome C oxidases: 1, 3
- Di-Inositol-Phosphate biosynthesis: 1, 1
- Branched-Chain Amino Acid Biosynthesis: 1, 1
- tRNA modification Archaea Henri: 1, 1
- Biotin biosynthesis: 1, 1
- D-Alanine metabolism: 1, 1
- Valine, leucine and isoleucine biosynthesis: 1, 0
- aminopropanol phosphate biosynthesis II: 1, 0
- Tropane, piperidine and pyridine alkaloid biosynthesis: 1, 0
- Lysine degradation: 1, 0
- Pyruvate metabolism: 1, 1
- Pentose and glucuronate interconversions: 1, 1
- Glyoxylate and dicarboxylate metabolism: 1, 1
- Glycine, serine and threonine metabolism: 1, 1
- L-leucine degradation I: 1, 1
- Folate biosynthesis: 1, 1
- Synthesis and degradation of ketone bodies: 1, 1
- superpathway of phospholipid biosynthesis I (bacteria): 1, 1

Biomass reaction Biomass: 34.7965 H2O + 40.1701 ATP + 0.00486831 NAD + 0.00486831 NADP + 0.00486831 CoA + 0.00486831 FAD + 0.00486831 Pyridoxal phosphate + 0.00486831 S-Adenosyl-L-methionine + 0.256013 L-Glutamate + 0.00486831 Heme + 0.00486831 Mn2+ + 0.595803 Glycine + 0.00486831 Zn2+ + 0.500058 L-Alanine + 0.209101 GTP + 0.333546 L-Lysine + 0.234679 L-Aspartate + 0.00486831 GSH + 0.00486831 Sulfate + 0.288275 L-Arginine + 0.129877 CTP + 0.256013 L-Glutamine + 0.209702 L-Serine + 0.00486831 Cu2+ + 0.149341 L-Methionine + 0.140267 UTP + 0.00486831 Ca2+ + 0.0551573 L-Tryptophan + 0.180562 L-Phenylalanine + 0.134251 L-Tyrosine + 0.0889802 L-Cysteine + 0.00486831 Tetrahydrofolate + 0.00486831 Cl- + 0.438657 L-Leucine + 0.0166831 dATP + 0.0926226 L-Histidine + 0.215426 L-Proline + 0.234679 L-Asparagine + 0.00486831 Co2+ + 0.411598 L-Valine + 0.246647 L-Threonine + 0.00486831 10-Formyltetrahydrofolate + 0.00486831 K+ + 0.00486831 Riboflavin + 0.00681434 dGTP + 0.00486831 Mg_Mg + 0.282551 L-Isoleucine + 0.00486831 5-Methyltetrahydrofolate + 0.00681434 dCTP + 0.0166831 TTP + 0.0290879 Bactoprenyl diphosphate + 0.00486831 Fe2+ + 0.00486831 fe3 + 0.00486831 ACP + 0.0290879 core oligosaccharide lipid A + 0.020852 phosphatidylethanolamine dioctadecanoyl + 0.020852 Phosphatidylglycerol dioctadecanoyl + 0.00486831 Ubiquinone-8 + 0.0290879 Peptidoglycan polymer (n subunits) + 0.020852 Diisoheptadecanoylphosphatidylethanolamine + 0.020852 Dianteisoheptadecanoylphosphatidylethanolamine + 0.020852 Diisoheptadecanoylphosphatidylglycerol + 0.020852 Dianteisoheptadecanoylphosphatidylglycerol + Protein biosynthesis + DNA replication + RNA transcription => 40 ADP + 39.9951 Phosphate + 0.602388 PPi + 40 H+ + Biomass + 0.00486831 apo-ACP + 0.0290879 Peptidoglycan polymer (n-1 subunits)